# Cardiolipin Biosynthesis CL(12:0/14:1(11Z)/18:1(9Z)/28:1(11Z)) (PW006524)

Organism: Saccharomyces cerevisiae S288C
Source: YMDB

## Reactions of these enzymes among the pathway's metabolites
1. PA(12:0/14:1(11Z)) + Hydrogen Ion + Cytidine triphosphate => Pyrophosphate + CDP-DG(12:0/14:1(11Z)); enzyme: Phosphatidate cytidylyltransferase (CDS1), Phosphatidate cytidylyltransferase, mitochondrial (TAM41)
2. CDP-DG(12:0/14:1(11Z)) + Glycerol 3-phosphate => PGP(16:0/16:0) + Hydrogen Ion + Cytidine monophosphate; enzyme: CDP-diacylglycerol--glycerol-3-phosphate 3-phosphatidyltransferase (PGS1)
3. PGP(16:0/16:0) + water => phosphate + PG(16:0/16:0); enzyme: Phosphatidylglycerophosphatase GEP4, mitochondrial (GEP4)
4. PG(16:0/16:0) + CDP-DG(18:1(9Z)/28:1(11Z)) => Cytidine monophosphate + Hydrogen Ion + CL(12:0/14:1(11Z)/18:1(9Z)/28:1(11Z)); enzyme: Cardiolipin synthase (CRD1)
5. CL(12:0/14:1(11Z)/18:1(9Z)/28:1(11Z)) => 1-MLCL(0:0/16:0/16:0/16:0); enzyme: Cld1p (N1P9W4)
6. 2-MLCL(16:0/16:0/16:0/0:0) => CL(12:0/14:1(11Z)/18:1(9Z)/28:1(11Z)); enzyme: Taz1p (N1NWI7)

## Proteins
Probable 1-acyl-sn-glycerol-3-phosphate acyltransferase (SLC1, YDL052C, P33333); Glycerol-3-phosphate O-acyltransferase 1 (GPT1, YBL011W, P32784); Glycerol-3-phosphate O-acyltransferase 2 (GPT2, YKR067W, P36148); Lysophospholipid acyltransferase (ALE1, YOR175C, Q08548); CDP-diacylglycerol--glycerol-3-phosphate 3-phosphatidyltransferase (PGS1, YCL004W, P25578); Phosphatidate cytidylyltransferase (CDS1, YBR029C, P38221); Cardiolipin synthase (CRD1, YDL142C, Q07560); Lipase 5 (TGL5, YOR081C, Q12043); Lipase 4 (TGL4, YKR089C, P36165); Phosphatidylglycerophosphatase GEP4, mitochondrial (GEP4, YHR100C, P38812); Taz1p (N1NWI7); Cld1p (N1P9W4); Mitochondrial distribution and morphology protein 35 (MDM35, YKL053C-A, O60200); Mitochondrial distribution and morphology protein 10 (MDM10, YAL010C, P18409); Maintenance of mitochondrial morphology protein 1 (MMM1, YLL006W, P41800); Mitochondrial distribution and morphology protein 34 (MDM34, YGL219C, P53083); Phosphatidate cytidylyltransferase, mitochondrial (TAM41, YGR046W, P53230); Protein UPS1, mitochondrial (UPS1, YLR193C, Q05776); Lysophosphatidic acid:oleoyl-CoA acyltransferase 1 (LOA1, YPR139C, Q06508); Mitochondrial distribution and morphology protein 12 (MDM12, YOL009C, Q92328)

## Metabolites
Coenzyme A; Glycerol 3-phosphate; Pyrophosphate; LPA(16:0/0:0); Cytidine triphosphate; Palmityl-CoA; Dihydroxyacetone phosphate; Cytidine monophosphate; NADPH; NADP; hexadec-2-enoyl-CoA; palmitoyl-CoA; hydron; water; phosphate; PA(16:0/16:1(9Z)); CL(12:0/14:1(11Z)/18:1(9Z)/28:1(11Z)); 1-MLCL(0:0/16:0/16:0/16:0); 2-MLCL(16:0/16:0/16:0/0:0); CDP-DG(12:0/14:1(11Z)); CDP-DG(18:1(9Z)/28:1(11Z)); PA(12:0/14:1(11Z)); PGP(16:0/16:0); PG(16:0/16:0); Glycerone phosphate